Pathway: Teichoic acid biosynthesis - Sporosarcina sp. ANT_H38
KEGG pathway spoh00552
Organism: Sporosarcina sp. ANT_H38 (Prokaryotes > Bacteria > Bacilli > Sporosarcina)
The steps and any description are KEGG's general ones. This genome's genes are matched to them by orthology.
Only part of this genome's gene assignments is listed here.
Class: Metabolism > Glycan biosynthesis and metabolism

[Reactions]
  UDP-N-acetyl-D-glucosamine + di-trans,poly-cis-Undecaprenyl phosphate => N-Acetyl-alpha-D-glucosaminyl-diphospho-ditrans,octacis-undecaprenol. UDP-N-acetyl-D-glucosamine + di-trans,poly-cis-Undecaprenyl phosphate <=> N-Acetyl-alpha-D-glucosaminyl-diphospho-ditrans,octacis-undecaprenol + UMP (R12859, EC 2.7.8.33). Catalysed by UDP-GlcNAc:undecaprenyl-phosphate/decaprenyl-phosphate GlcNAc-1-phosphate transferase: rfe (GGGNBK_06030).
  N-Acetyl-alpha-D-glucosaminyl-diphospho-ditrans,octacis-undecaprenol + UDP-N-acetyl-D-mannosamine => N-Acetyl-beta-D-mannosaminyl-(1->4)-N-acetyl-alpha-D-glucosaminyl-diphospho-ditrans,octacis-undecaprenol. UDP-N-acetyl-D-mannosamine + N-Acetyl-alpha-D-glucosaminyl-diphospho-ditrans,octacis-undecaprenol <=> N-Acetyl-beta-D-mannosaminyl-(1->4)-N-acetyl-alpha-D-glucosaminyl-diphospho-ditrans,octacis-undecaprenol + UDP (R06129, EC 2.4.1.187). Catalysed by N-acetylglucosaminyldiphosphoundecaprenol N-acetyl-beta-D-mannosaminyltransferase: wecG (GGGNBK_04045).
  Phosphatidylglycerol + Glc2-DAG => GroP-Glc2DAG. Phosphatidylglycerol + Glc2-DAG <=> 1,2-Diacyl-sn-glycerol + GroP-Glc2DAG (R12900, EC 2.7.8.20). Catalysed by lipoteichoic acid synthase: mdoB (GGGNBK_10370).
  Phosphatidylglycerol + GroP-Glc2DAG => Polyglycerolphosphate lipoteichoic acid. n Phosphatidylglycerol + GroP-Glc2DAG <=> n 1,2-Diacyl-sn-glycerol + Polyglycerolphosphate lipoteichoic acid (R12901). Catalysed by lipoteichoic acid synthase: mdoB.
  Phosphatidylglycerol + GroP-Gal-Glc-DAG => Polyglycerolphosphate lipoteichoic acid. n Phosphatidylglycerol + GroP-Gal-Glc-DAG <=> n 1,2-Diacyl-sn-glycerol + Polyglycerolphosphate lipoteichoic acid (R12813). Catalysed by lipoteichoic acid synthase: mdoB.
